Amino sugar and nucleotide sugar metabolism in Ligilactobacillus aviarius
Subsystem of Lactobacillus aviarius strain UMNLAv97 (Tjmoutinho/Lactobacillus), a genome-scale metabolic model of Ligilactobacillus aviarius. It holds 13 reactions and 17 genes.
The model file names no subsystems; reactions are grouped by the subsystem or pathway that their identifiers have in BiGG, VMH, KEGG or MetaCyc, so a group may be only a fragment of its pathway.

1. CDP-3,6-dideoxy-D-glucose 2-epimerase (rxn02975_c), EC 5.1.3.10
   CDPparatose <=> CDPtyvelose  (cytosol)
   Genes: 1606__SBML_DOT@SBML_DOT__peg_._856

2. N-Acetyl-D-glucosamine-6-phosphate amidohydrolase (rxn01484_c), EC 3.5.1.25
   H2O + N-Acetyl-D-glucosamine 6-phosphate <=> Acetate + D-Glucosamine phosphate  (cytosol)
   Genes: 1606__SBML_DOT@SBML_DOT__peg_._700

3. D-glucosamine-6-phosphate aminohydrolase (ketol isomerizing) (rxn00552_c), EC 3.5.99.6
   H2O + D-Glucosamine phosphate => NH3 + D-fructose-6-phosphate  (cytosol)
   Genes: 1606__SBML_DOT@SBML_DOT__peg_._805

4. D-Glucosamine 1-phosphate 1,6-phosphomutase (rxn01485_c), EC 5.4.2.10
   D-Glucosamine1-phosphate <=> D-Glucosamine phosphate  (cytosol)
   Genes: 1606__SBML_DOT@SBML_DOT__peg_._1018 or 1606__SBML_DOT@SBML_DOT__peg_._1080

5. UTP:alpha-D-xylose-1-phosphate uridylyltransferase (rxn01074_c), EC 2.7.7.11
   UTP + alpha-D-Xylose 1-phosphate <=> PPi + H+ + UDP-xylose  (cytosol)
   Genes: 1606__SBML_DOT@SBML_DOT__peg_._541 or 1606__SBML_DOT@SBML_DOT__peg_._542

6. UDP-N-acetylmuramate:NADP+ oxidoreductase (rxn02285_c), EC 1.1.1.158, 1.3.1.98
   NADP + UDP-MurNAc <=> NADPH + H+ + UDP-N-acetylglucosamine enolpyruvate  (cytosol)
   Genes: 1606__SBML_DOT@SBML_DOT__peg_._1079

7. Phosphoenolpyruvate:UDP-N-acetyl-D-glucosamine 1-carboxyvinyl-transferase (rxn00461_c), EC 2.5.1.7
   UDP-N-acetylglucosamine + Phosphoenolpyruvate <=> Phosphate + UDP-N-acetylglucosamine enolpyruvate  (cytosol)
   Genes: 1606__SBML_DOT@SBML_DOT__peg_._1111 or 1606__SBML_DOT@SBML_DOT__peg_._674

8. Acetyl-CoA:D-glucosamine-1-phosphate N-acetyltransferase (rxn03638_c), EC 2.3.1.157
   Acetyl-CoA + D-Glucosamine1-phosphate => CoA + H+ + N-Acetyl-D-glucosamine1-phosphate  (cytosol)
   Genes: 1606__SBML_DOT@SBML_DOT__peg_._666 and 1606__SBML_DOT@SBML_DOT__peg_._666

9. UTP:N-acetyl-alpha-D-glucosamine-1-phosphate uridylyltransferase (rxn00293_c), EC 2.7.7.23
   UTP + N-Acetyl-D-glucosamine1-phosphate <=> PPi + UDP-N-acetylglucosamine  (cytosol)
   Genes: 1606__SBML_DOT@SBML_DOT__peg_._666 and 1606__SBML_DOT@SBML_DOT__peg_._666

10. UDP-N-acetyl-D-glucosamine 2-epimerase (rxn00292_c), EC 3.2.1.183, 5.1.3.14
   H2O + UDP-N-acetylglucosamine => UDP + N-Acetyl-D-mannosamine  (cytosol)
   Genes: 1606__SBML_DOT@SBML_DOT__peg_._856

11. UDP-N-acetyl-D-glucosamine 4-epimerase (rxn00295_c), EC 5.1.3.2, 5.1.3.7
   UDP-N-acetylglucosamine <=> UDP-N-acetyl-D-galactosamine  (cytosol)
   Genes: 1606__SBML_DOT@SBML_DOT__peg_._1420 or 1606__SBML_DOT@SBML_DOT__peg_._1422 or 1606__SBML_DOT@SBML_DOT__peg_._1440 or 1606__SBML_DOT@SBML_DOT__peg_._533 or 1606__SBML_DOT@SBML_DOT__peg_._571

12. UDP-N-acetyl-D-glucosamine 2-epimerase (rxn00297_c), EC 5.1.3.14
   UDP-N-acetylglucosamine <=> UDP-N-acetyl-D-mannosamine  (cytosol)
   Genes: 1606__SBML_DOT@SBML_DOT__peg_._856

13. ATP:D-galacturonate 1-phosphotransferase (rxn01455_c), EC 2.7.1.44
   ATP + D-Galacturonate <=> ADP + H+ + D-Galacturonate 1-phosphate  (cytosol)
   Genes: 1606__SBML_DOT@SBML_DOT__peg_._94